Lactobacillus rhamnosus strain Lrh32 (Tjmoutinho/Lactobacillus), a genome-scale metabolic model of Lacticaseibacillus rhamnosus: subsystems with one or two reactions
The model file names no subsystems; reactions are grouped by the subsystem or pathway that their identifiers have in BiGG, VMH, KEGG or MetaCyc, so a group may be only a fragment of its pathway.

Limonene and pinene degradation
1. trans-2-Methyl-5-isopropylhexa-2,5-dienal dehydrogenase, EC 1.2.1.-
   H2O + NAD + trans-2-Methyl-5-isopropylhexa-2,5-dienal <-> NADH + 2 H+ + trans-2-Methyl-5-isopropylhexa-2,5-dienoic acid  (cytosol)
   Genes: 47715_._139_._peg_._1418
2. cis-2-Methyl-5-isopropylhexa-2,5-dienal dehydrogenase, EC 1.2.1.-
   H2O + NAD + cis-2-Methyl-5-isopropylhexa-2,5-dienal <-> NADH + 2 H+ + cis-2-Methyl-5-isopropylhexa-2,5-dienoic acid  (cytosol)
   Genes: 47715_._139_._peg_._1418

S-adenosyl-L-methionine cycle I
1. S-ribosylhomocysteine lyase, EC 4.4.1.21
   S-Ribosylhomocysteine -> Homocysteine + 4-5-dihydroxy-2-3-pentanedione  (cytosol)
   Genes: 47715_._139_._peg_._1537

superpathway of purines degradation in plants
1. Guanosine aminohydrolase, EC 3.5.4.15
   H2O + H+ + Guanosine <-> NH3 + Xanthosine  (cytosol)
   Genes: 47715_._139_._peg_._1270

glycerol-3-phosphate to cytochrome bo oxidase electron transfer
1. sn-glycerol 3-phosphate:ubiquinone-8 oxidoreductase, EC 1.1.5.3, 1.1.99.5
   Glycerol-3-phosphate + Ubiquinone-8 -> Glycerone-phosphate + Ubiquinol-8  (cytosol)
   Genes: 47715_._139_._peg_._967
2. anaerobic glycerol-3-phosphate dehydrogenase, EC 1.1.5.3, 1.1.99.5
   Glycerol-3-phosphate + 2-Demethylmenaquinone 8 <-> Glycerone-phosphate + 2-Demethylmenaquinol 8  (cytosol)
   Genes: 47715_._139_._peg_._967

(aminomethyl)phosphonate degradation
1. diphosphate phosphohydrolase, EC 3.6.1.1
   H2O + PPi -> 2 Phosphate + H+  (cytosol)
   Genes: 47715_._139_._peg_._1283

beta-Alanine metabolism
1. N-Acetyl-beta-alanine amidohydrolase, EC 3.5.1.21
   H2O + N-Acetyl-beta-alanine <-> Acetate + beta-Alanine  (cytosol)
   Genes: 47715_._139_._peg_._2011 or 47715_._139_._peg_._2564
2. beta-alanyl-CoA ammonia-lyase (acryloyl-CoA-forming), EC 4.3.1.6
   beta-Alanyl-CoA <-> NH3 + Acrylyl-CoA  (cytosol)
   Genes: 47715_._139_._peg_._1205

Phosphonate and phosphinate metabolism
1. CTP:ethanolamine-phosphate cytidylyltransferase, EC 2.7.7.14
   CTP + Ciliatine <-> PPi + H+ + CMPciliatine  (cytosol)
   Genes: 47715_._139_._peg_._2293

pyruvate fermentation to opines
1. N-(D-1-carboxyethyl)-beta-alanine:NAD+ oxidoreductase (beta-alanine-forming), EC 1.5.1.26
   H2O + NAD + beta-Alanopine <-> NADH + Pyruvate + H+ + beta-Alanine  (cytosol)
   Genes: 47715_._139_._peg_._926

Fatty Acid Degradation
1. Acetyl-CoA:acetyl-CoA C-acetyltransferase, EC 2.3.1.9
   2 Acetyl-CoA <-> CoA + Acetoacetyl-CoA  (cytosol)
   Genes: 47715_._139_._peg_._1987 or 47715_._139_._peg_._1987
2. primary_alcohol:NAD+ oxidoreductase, EC 1.1.1.1, 1.1.1.71
   NAD + 1-Alcohol <-> NADH + H+ + RCHO  (cytosol)
   Genes: 47715_._139_._peg_._1544 or 47715_._139_._peg_._2629

Steroid biosynthesis
1. rxn07312, EC 2.1.1.41
   S-Adenosyl-L-methionine + Cycloartenol <-> S-Adenosyl-homocysteine + H+ + 24-Methylenecycloartanol  (cytosol)
   Genes: 47715_._139_._peg_._925
2. S-Adenosyl-L-methionine:zymosterol C-methyltransferase, EC 2.1.1.41
   S-Adenosyl-L-methionine + Zymosterol <-> S-Adenosyl-homocysteine + H+ + Fecosterol  (cytosol)
   Genes: 47715_._139_._peg_._925

fructan biosynthesis
1. sucrose:sucrose 1'-beta-D-fructosyltransferase, EC 2.4.1.99
   2 Sucrose <-> D-Glucose + 1F-beta-D-Fructosylsucrose  (cytosol)
   Genes: 47715_._139_._peg_._1151 or 47715_._139_._peg_._2009

glycerol degradation I
1. glycerol transport in/out via diffusion reversible
   Glycerol [cytosol] <-> Glycerol [extracellular]
   Genes: 47715_._139_._peg_._1571 or 47715_._139_._peg_._966

citrate lyase activation
1. ATP:3'-dephospho-CoA 5-triphosphoribosyltransferase, EC 2.4.2.52, 2.7.8.25
   ATP + Dephospho-CoA <-> Adenine + 2'-(5''-triphosphoribosyl)-3'-dephospho-CoA  (cytosol)
   Genes: 47715_._139_._peg_._135

Clavulanic acid biosynthesis
1. rxn03762, EC 2.5.1.66
   L-Arginine + Glyceraldehyde3-phosphate <-> Phosphate + H+ + L-N2-(2-Carboxyethyl)arginine  (cytosol)
   Genes: 47715_._139_._peg_._587

Aminobenzoate degradation
1. Acylamide aminohydrolase, EC 3.5.1.4
   H2O + Benzamide -> NH3 + Benzoate  (cytosol)
   Genes: 47715_._139_._peg_._2074

Synthesis and degradation of ketone bodies
1. acetyl-CoA:acetoacetyl-CoA C-acetyltransferase (thioester-hydrolysing, carboxymethyl-forming), EC 2.3.3.10, 4.1.3.5
   H2O + Acetyl-CoA + Acetoacetyl-CoA -> CoA + H+ + HMG-CoA  (cytosol)
   Genes: 47715_._139_._peg_._1985

Arachidonic acid metabolism
1. Glutathione: 15-HPETE oxidoreductase, EC 1.11.1.9
   2 GSH + 15(S)-HPETE <-> H2O + Oxidized glutathione + 15(S)-HETE  (cytosol)
   Genes: 47715_._139_._peg_._828
2. Glutathione: 5-HPETE oxidoreductase, EC 1.11.1.9
   2 GSH + 5(S)-HPETE <-> H2O + Oxidized glutathione + 5-HETE  (cytosol)
   Genes: 47715_._139_._peg_._828

Ether lipid metabolism
1. rxn07261, EC 2.7.8.1
   CMP + 2 H+ + Plasmenylethanolamine <-> CDPethanolamine + 1-Alkenyl-2-acylglycerol  (cytosol)
   Genes: 47715_._139_._peg_._1732
2. CDPethanolamine:1-alkyl-2-acylglycerol ethanolaminephosphotransferase, EC 2.7.8.1
   CDPethanolamine + 1-Alkyl-2-acylglycerol <-> CMP + 2 H+ + 1-Alkyl-2-acylglycerophosphoethanolamine  (cytosol)
   Genes: 47715_._139_._peg_._1732

Lipoic acid metabolism
1. ATP:lipoate adenylyltransferase, EC 2.7.7.63
   ATP + Lipoate <-> PPi + Lipoyl-AMP  (cytosol)
   Genes: 47715_._139_._peg_._1230

succinoglycan biosynthesis
1. UDP galactose:undecaprenyl-phosphate galactose phosphotransferase, EC 2.7.8.6
   UDP-galactose + Undecaprenylphosphate <-> UMP + alpha-D-Galactosyl-diphosphoundecaprenol  (cytosol)
   Genes: 47715_._139_._peg_._2455 or 47715_._139_._peg_._487

Selenocompound metabolism
1. selenophosphate:L-seryl-tRNASec selenium transferase, EC 2.9.1.1
   H+ + Selenophosphate + L-Seryl-tRNA(Sec) <-> Phosphate + L-Selenocysteinyl-tRNA(Sec)  (cytosol)
   Genes: 47715_._139_._peg_._2300 or 47715_._139_._peg_._743

Polycyclic aromatic hydrocarbon degradation
1. rxn03921, EC 1.2.1.-
   H2O + NAD + 1-Hydroxy-2-naphthaldehyde <-> NADH + 2 H+ + 1-Hydroxy-2-naphthoate  (cytosol)
   Genes: 47715_._139_._peg_._1418
2. 2-formylbenzoate:NAD+ oxidoreductase, EC 1.2.1.78
   H2O + NAD + o-Formylbenzoic acid <-> NADH + 2 H+ + Phthalate  (cytosol)
   Genes: 47715_._139_._peg_._1418

Lysine degradation
1. 6-Amino-2-oxohexanoate cyclation
   2-Oxo-6-aminocaproate -> H2O + H+ + delta1-Piperideine-2-carboxylate  (cytosol)
2. N2-(D-1-carboxylethyl)-L-lysine:NADP+ oxidoreductase (L-lysine-forming), EC 1.5.1.16
   H2O + NADP + Lysopine <-> NADPH + Pyruvate + L-Lysine + H+  (cytosol)
   Genes: 47715_._139_._peg_._2012

Flavone and flavonol biosynthesis
1. S-Adenosyl-L-methionine:5,7,4'-trihydroxyflavone 4'-O-methyltransferase, EC 2.1.1.75
   S-Adenosyl-L-methionine + Apigenin <-> S-Adenosyl-homocysteine + H+ + Acacetin  (cytosol)
   Genes: 47715_._139_._peg_._416

rubber biosynthesis
1. Farnesyl diphosphate:Isopentenyl diphosphate farnesyl cistransferase, EC 2.5.1.-
   Isopentenyldiphosphate + Farnesyldiphosphate -> PPi + H+ + trans,trans,cis-Geranylgeranyl diphosphate  (cytosol)
   Genes: 47715_._139_._peg_._2150

Nitrogen metabolism
1. nitrite:NADP+ oxidoreductase, EC 1.7.1.2, 1.7.1.3
   H2O + NADP + Nitrite <-> NADPH + H+ + Nitrate  (cytosol)
   Genes: 47715_._139_._peg_._810

sophoraflavanone G biosynthesis
1. dimethylallyl-diphosphate:leachianone-G 2''-dimethylallyltransferase, EC 2.5.1.71
   DMAPP + Leachianone G <-> PPi + H+ + Sophoraflavanone G  (cytosol)
   Genes: 47715_._139_._peg_._1129

glycerol degradation V
1. Phosphoenolpyruvate:glycerone phosphotransferase, EC 2.7.1.121
   Phosphoenolpyruvate + Glycerone <-> Pyruvate + Glycerone-phosphate  (cytosol)
   Genes: 47715_._139_._peg_._2845 or 47715_._139_._peg_._2845 or 47715_._139_._peg_._2844 or 47715_._139_._peg_._2843

heterolactic fermentation
1. rxn11040, EC 1.1.1.343, 1.1.1.44
   NAD + 6-Phospho-D-gluconate <-> NADH + CO2 + D-Ribulose5-phosphate  (cytosol)
   Genes: 47715_._139_._peg_._1682 or 47715_._139_._peg_._2283

ATP biosynthesis
1. F(1)-ATPase, EC 3.6.3.14, 7.1.2.2
   ADP [cytosol] + Phosphate [cytosol] + 4 H+ [extracellular] <-> H2O [cytosol] + ATP [cytosol] + 3 H+ [cytosol]
   Genes: 47715_._139_._peg_._140 and 47715_._139_._peg_._141 and 47715_._139_._peg_._142 and 47715_._139_._peg_._144 and 47715_._139_._peg_._145

D-Alanine metabolism
1. alanine racemase, EC 5.1.1.1
   L-Alanine <-> D-Alanine  (cytosol)
   Genes: 47715_._139_._peg_._596 or 47715_._139_._peg_._1666
2. D-AlanineD-Alanine ligase (ADP-forming), EC 6.3.2.4
   ATP + 2 D-Alanine -> ADP + Phosphate + H+ + Ala-Ala  (cytosol)

Lipopolysaccharide biosynthesis
1. CTP:3-deoxy-D-manno-octulosonate cytidylyltransferase, EC 2.7.7.38
   CTP + KDO -> PPi + H+ + CMP-KDO  (cytosol)
   Genes: 47715_._139_._peg_._2149

superpathway of methylglyoxal degradation
1. D-lactate dehydrogenase, EC 1.1.-.-, 1.1.2.4, 1.1.5.-
   D-Lactate + Ubiquinone-8 -> Pyruvate + Ubiquinol-8  (cytosol)
   Genes: 47715_._139_._peg_._1293 or 47715_._139_._peg_._2984

aerobic respiration I (cytochrome c)
1. dihydronicotinamide adenine dinucleotide-coenzyme Q reductase, EC 1.6.5.2, 1.6.5.3, 1.6.5.9
   NADH + H+ + Ubiquinone-8 -> NAD + Ubiquinol-8  (cytosol)
   Genes: 47715_._139_._peg_._585

dibenzothiophene desulfurization
1. 2'-hydroxybiphenyl-2-sulfinate sulfohydrolase, EC 3.13.1.3
   H2O + 2'-Hydroxybiphenyl-2-sulfinate <-> Sulfite + 2-Biphenylol  (cytosol)
   Genes: 47715_._139_._peg_._2626

lactose degradation II
1. 3-Ketolactose galactohydrolase, EC 3.2.1.23
   H2O + 3-Ketolactose <-> beta-D-Glucose + 3-Keto-beta-D-galactose  (cytosol)
   Genes: 47715_._139_._peg_._2562

Carotenoid biosynthesis
1. violaxanthin-neoxanthin isomerase (epoxide-opening), EC 5.3.99.9
   Violaxanthin <-> Neoxanthin  (cytosol)
   Genes: 47715_._139_._peg_._299 or 47715_._139_._peg_._388
2. violaxanthin-neoxanthin isomerase (epoxide-opening), EC 5.3.99.9
   9'-cis-Neoxanthin <-> 9-cis-Violaxanthin  (cytosol)
   Genes: 47715_._139_._peg_._299 or 47715_._139_._peg_._388

Cyanoamino acid metabolism
1. (Z)-phenylacetaldehyde-oxime hydro-lyase, EC 4.99.1.7
   (Z)-Phenylacetaldehyde oxime <-> H2O + Benzyl cyanide  (cytosol)
   Genes: 47715_._139_._peg_._596

ophiobolin F biosynthesis
1. geranylgeranyl-diphosphate:isopentenyl-diphosphate transtransferase, EC 2.5.1.81
   Isopentenyldiphosphate + Geranylgeranyl diphosphate -> PPi + H+ + pendp  (cytosol)
   Genes: (47715_._139_._peg_._344 or 47715_._139_._peg_._724) or 47715_._139_._peg_._345

Metabolism of xenobiotics by cytochrome P450
1. Trichloroethanol:NAD+ oxidoreductase, EC 1.1.1.1
   NADH + H+ + Chloral hydrate <-> H2O + NAD + Trichloroethanol  (cytosol)
   Genes: 47715_._139_._peg_._1544 or 47715_._139_._peg_._2629

Glycosphingolipid biosynthesis - ganglio series
1. CMP-N-acetylneuraminate:alpha-N-acetylneuraminyl-2,3-beta-D-galactoside alpha-2,8-N-acetylneuraminyltransferase, EC 2.4.99.8
   CMP-N-acetylneuraminate + GM3 <-> CMP + H+ + GD3  (cytosol)
   Genes: 47715_._139_._peg_._1109
2. D-Galactosyl-N-acetyl-D-galactosaminyl-(N-acetylneuraminyl)-D- galactosyl-D-glucosylceramide galactohydrolase, EC 3.2.1.23
   H2O + GM1 <-> Galactose + GM2  (cytosol)
   Genes: 47715_._139_._peg_._2562

Benzoate degradation
1. 4-Carboxymuconolactone carboxy-lyase, EC 4.1.1.44
   H+ + 4-Carboxymuconolactone -> CO2 + 3-oxoadipate-enol-lactone  (cytosol)
   Genes: 47715_._139_._peg_._191 or 47715_._139_._peg_._192
2. 4-hydroxybenzoate,NADPH:oxygen oxidoreductase (1-hydroxylating, decarboxylating), EC 1.14.13.64
   H2O + NADP + CO2 + Quinol -> NADPH + O2 + 2 H+ + 4-Hydroxybenzoate  (cytosol)

long-chain fatty acid activation
1. acyl-coenzyme A ligase, EC 6.2.1.3
   ATP + CoA + ocdca -> PPi + AMP + H+ + strcoa  (cytosol)
   Genes: 47715_._139_._peg_._213
2. acyl-coenzyme A ligase, EC 6.2.1.3
   ATP + CoA + Myristic acid -> PPi + AMP + H+ + Myristoyl-CoA  (cytosol)
   Genes: 47715_._139_._peg_._213

vicianin bioactivation
1. rxn02604, EC 3.2.1.119
   Mandelonitrile + Vicianose <-> H2O + (R)-Vicianin  (cytosol)
   Genes: 47715_._139_._peg_._1965

L-lysine biosynthesis V
1. rxn04658, EC 1.2.1.-
   NADPH + H+ + N2-Acetyl-L-aminoadipyl-delta-phosphate -> NADP + Phosphate + N2-Acetyl-L-aminoadipate semialdehyde  (cytosol)
   Genes: 47715_._139_._peg_._1418

superpathway of cytosolic glycolysis (plants), pyruvate dehydrogenase and TCA cycle
1. 2-Oxoglutarate dehydrogenase complex, EC 1.2.1.M9, 1.2.4.2, 1.8.1.4
   NAD + CoA + 2-Oxoglutarate <-> NADH + CO2 + Succinyl-CoA  (cytosol)
   Genes: 47715_._139_._peg_._2857

Drug metabolism - other enzymes
1. 5-fluorouridine monophosphate:diphosphate phospho-alpha-D-ribosyl-transferase, EC 2.4.2.10
   PRPP + 5-FU <-> PPi + 5-Fluorouridine monophosphate  (cytosol)
   Genes: 47715_._139_._peg_._2698
2. 5'-deoxy-5-fluorocytidine aminohydrolase, EC 3.5.4.5
   H2O + H+ + 5'-Deoxy-5-fluorocytidine <-> NH3 + Doxifluridine  (cytosol)
   Genes: 47715_._139_._peg_._1112

Styrene degradation
1. AMID5, EC 3.5.1.4
   H2O + Acrylamide -> NH3 + Acrylate  (cytosol)
   Genes: 47715_._139_._peg_._2074

C5-Branched dibasic acid metabolism
1. methyloxaloacetate carboxy-lyase (2-oxobutanoate-forming), EC 4.1.1.3
   CO2 + 2-Oxobutyrate <-> H+ + Methyloxaloacetate  (cytosol)
   Genes: 47715_._139_._peg_._2712
2. (3S)-citramalyl-CoA hydro-lyase (itaconyl-CoA-forming), EC 4.2.1.56
   L-Citramalyl-CoA <-> H2O + Itaconyl-CoA  (cytosol)
   Genes: 47715_._139_._peg_._2319

Tyrosine metabolism
1. 4-Hydroxyphenylpyruvate:oxygen oxidoreductase (decarboxylating), EC 1.2.3.13
   O2 + 2 p-hydroxyphenylpyruvate <-> 2 CO2 + 2 4-Hydroxyphenylacetate  (cytosol)
   Genes: 47715_._139_._peg_._1984 or 47715_._139_._peg_._380
2. 3,4-Dihydroxyphenylethyleneglycol:NAD+ oxidoreductase, EC 1.1.1.1
   NAD + 3,4-Dihydroxyphenylethyleneglycol <-> NADH + H+ + 3,4-Dihydroxymandelaldehyde  (cytosol)
   Genes: 47715_._139_._peg_._1544 or 47715_._139_._peg_._2629

sedoheptulose bisphosphate bypass
1. ATP:Sedoheptulose 7-phosphate 1-phosphotransferase, EC 2.7.1.11
   ATP + Sedoheptulose7-phosphate <-> ADP + H+ + Sedoheptulose 1,7-bisphosphate  (cytosol)
   Genes: 47715_._139_._peg_._901 or 47715_._139_._peg_._183

pentose phosphate pathway (oxidative branch) I
1. D-glucose-6-phosphate:NADP+ 1-oxidoreductase, EC 1.1.1.363, 1.1.1.49
   NADP + D-glucose-6-phosphate <-> NADPH + H+ + 6-phospho-D-glucono-1-5-lactone  (cytosol)
   Genes: 47715_._139_._peg_._1546

2'-deoxymugineic acid phytosiderophore biosynthesis
1. S-adenosyl-L-methionine:S-adenosyl-L-methionine 3-amino-3-carboxypropyltransferase, EC 2.5.1.43
   3 S-Adenosyl-L-methionine <-> 4 H+ + 3 5-Methylthioadenosine + Nicotianamine  (cytosol)
   Genes: 47715_._139_._peg_._1903

superpathway of pentose and pentitol degradation
1. D-Arabinonate hydro-lyase, EC 4.2.1.5
   D-Arabinonate <-> H2O + 2-Dehydro-3-deoxy-D-xylonate  (cytosol)
   Genes: 47715_._139_._peg_._2848

superpathway of chorismate metabolism
1. 1,4-dihydroxy-2-naphthoate octaprenyltransferase, EC 2.5.1.74
   1-4-Dihydroxy-2-naphthoate + Farnesylfarnesylgeraniol -> CO2 + PPi + 2-Demethylmenaquinol 8  (cytosol)
2. S-adenosylmethione:2-demthylmenaquinole methyltransferase (menaquinone 8), EC 2.1.1.163
   S-Adenosyl-L-methionine + 2-Demethylmenaquinol 8 -> S-Adenosyl-homocysteine + H+ + Menaquinol 8  (cytosol)

L-leucine degradation I
1. 4-methyl-2-oxopentanoate:NAD+ oxidoreductase (CoA-mehtylpropanoylating), EC 1.2.1.25
   NAD + CoA + 4MOP -> NADH + CO2 + Isovaleryl-CoA  (cytosol)

L-isoleucine degradation I
1. (S)-3-methyl-2-oxopentanoate:NAD+ 2-oxidoreductase (CoA-methylbutanoylating), EC 1.2.1.-, 1.2.1.25
   NAD + CoA + 3MOP -> NADH + CO2 + 2-Methylbutyryl-CoA  (cytosol)

glycine betaine biosynthesis IV (from glycine)
1. S-adenosyl-L-methionine:N,N-dimethylglycine N-methyltransferase, EC 2.1.1.-, 2.1.1.157, 2.1.1.161
   S-Adenosyl-homocysteine + H+ + BET -> S-Adenosyl-L-methionine + Dimethylglycine  (cytosol)
2. S-adenosyl-L-methionine:sarcosine N-methyltransferase, EC 2.1.1.-, 2.1.1.156, 2.1.1.157
   S-Adenosyl-homocysteine + H+ + Dimethylglycine -> S-Adenosyl-L-methionine + Sarcosine  (cytosol)

poly(ribitol phosphate) wall teichoic acid biosynthesis I (B. subtilis)
1. UDP-N-acetyl-D-mannosamine:N-acetyl-beta-D-glucosaminyldiphosphoundecaprenol beta-1,4-N-acetylmannosaminyltransferase, EC 2.4.1.187
   UDP-N-acetyl-D-mannosamine + Undecaprenyl diphospho N-acetyl-glucosamine -> UDP + N-Acetyl-beta-D-mannosaminyl-1,4-N-acetyl-D- glucosaminyldiphosphoundecaprenol  (cytosol)

enterobacterial common antigen biosynthesis
1. UDP-N-acetyl-D-glucosamine:undecaprenyl-phosphate N-acetyl-D-glucosamine phosphotransferase, EC 2.7.8.33
   UDP-N-acetylglucosamine + Undecaprenylphosphate -> UMP + Undecaprenyl diphospho N-acetyl-glucosamine  (cytosol)